Cardiolipin Biosynthesis CL(13:0/13:0/17:0/19:0) (SMP0225128)

Organism: Homo sapiens
Category: Metabolite Pathway / Metabolic

Description
Cardiolipin (CL) is an important component of the inner mitochondrial membrane where it constitutes about 20% of the total lipid composition. It is essential for the optimal function of numerous enzymes that are involved in mitochondrial energy metabolism (Wikipedia). Cardiolipin biosynthesis occurs mainly in the mitochondria, but there also exists an alternative synthesis route for CDP-diacylglycerol that takes place in the endoplasmic reticulum. This second route may supplement this pathway. All membrane-localized enzymes are coloured dark green in the image. First, dihydroxyacetone phosphate (or glycerone phosphate) from glycolysis is used by the cytosolic enzyme glycerol-3-phosphate dehydrogenase [NAD(+)] to synthesize sn-glycerol 3-phosphate. Second, the mitochondrial outer membrane enzyme glycerol-3-phosphate acyltransferase esterifies an acyl-group to the sn-1 position of sn-glycerol 3-phosphate to form 1-acyl-sn-glycerol 3-phosphate (lysophosphatidic acid or LPA). Third, the enzyme 1-acyl-sn-glycerol-3-phosphate acyltransferase converts LPA into phosphatidic acid (PA or 1,2-diacyl-sn-glycerol 3-phosphate) by esterifying an acyl-group to the sn-2 position of the glycerol backbone. PA is then transferred to the inner mitochondrial membrane to continue cardiolipin synthesis. Fourth, magnesium-dependent phosphatidate cytidylyltransferase catalyzes the conversion of PA into CDP-diacylglycerol. Fifth, CDP-diacylglycerol--glycerol-3-phosphate 3-phosphatidyltransferase synthesizes phosphatidylglycerophosphate (PGP). Sixth, phosphatidylglycerophosphatase and protein-tyrosine phosphatase dephosphorylates PGP to form phosphatidylglycerol (PG). Last, cardiolipin synthase catalyzes the synthesis of cardiolipin by transferring a phosphatidyl group from a second CDP-diacylglycerol to PG. It requires a divalent metal cation cofactor.

References
PMID 16678169, PMID 21173190, PMID 22409430, PMID 18238778, PMID 16460752, PMID 24549054, PMID 7772607, PMID 14702039, PMID 17974005